One subsystem of Rectum.out.p_ctg.gfa.seq.fa.len.circular.fa.160 (ParkinsonLab/ChickenGIT_modeling), a genome-scale metabolic model of an organism or community that the file does not name: 37 reactions and 11 genes.

- 2-Phospho-D-glycerate ⇌ H2O + Phosphoenolpyruvate in the cytosol. 2-phospho-D-glycerate hydro-lyase (phosphoenolpyruvate-forming) (EC 4.2.1.11), encoded by Rectum_out_p_ctg_gfa_seq_fa_len_circular_982802_981531.
- ADP + H+ + Phosphoenolpyruvate → ATP + Pyruvate in the cytosol. ATP:pyruvate 2-O-phosphotransferase (EC 2.7.1.40), encoded by Rectum_out_p_ctg_gfa_seq_fa_len_circular_279727_281091.
- H+ + Phosphoenolpyruvate + GDP → Pyruvate + GTP in the cytosol. GTP:pyruvate 2-O-phosphotransferase (EC 2.7.1.40), encoded by Rectum_out_p_ctg_gfa_seq_fa_len_circular_279727_281091.
- H+ + Phosphoenolpyruvate + CDP → Pyruvate + CTP in the cytosol. CTP:pyruvate 2-O-phosphotransferase (EC 2.7.1.40), encoded by Rectum_out_p_ctg_gfa_seq_fa_len_circular_279727_281091.
- H+ + UDP + Phosphoenolpyruvate → Pyruvate + UTP in the cytosol. UTP:pyruvate 2-O-phosphotransferase (EC 2.7.1.40), encoded by Rectum_out_p_ctg_gfa_seq_fa_len_circular_279727_281091.
- H+ + Phosphoenolpyruvate + IDP → Pyruvate + ITP in the cytosol. ITP:pyruvate 2-O-phosphotransferase (EC 2.7.1.40), encoded by Rectum_out_p_ctg_gfa_seq_fa_len_circular_279727_281091.
- H+ + Phosphoenolpyruvate + dADP → Pyruvate + dATP in the cytosol. dATP:pyruvate 2-O-phosphotransferase (EC 2.7.1.40), encoded by Rectum_out_p_ctg_gfa_seq_fa_len_circular_279727_281091.
- H+ + Phosphoenolpyruvate + dGDP → Pyruvate + dGTP in the cytosol. dGTP:pyruvate 2-O-phosphotransferase (EC 2.7.1.40), encoded by Rectum_out_p_ctg_gfa_seq_fa_len_circular_279727_281091.
- H+ + Phosphoenolpyruvate + NDP → Pyruvate + NTP in the cytosol. NTP:pyruvate O2-phosphotransferase (EC 2.7.1.40), encoded by Rectum_out_p_ctg_gfa_seq_fa_len_circular_279727_281091.
- NAD + Ethanol ⇌ H+ + Acetaldehyde + NADH in the cytosol. Ethanol:NAD+ oxidoreductase (EC 1.1.1.1), encoded by Rectum_out_p_ctg_gfa_seq_fa_len_circular_920247_917671.
- CoA + NAD + Acetaldehyde ⇌ H+ + Acetyl-CoA + NADH in the cytosol. acetaldehyde:NAD+ oxidoreductase (CoA-acetylating) (EC 1.2.1.10), encoded by Rectum_out_p_ctg_gfa_seq_fa_len_circular_920247_917671.
- Phosphate + Acetyl-CoA ⇌ CoA + Acetylphosphate in the cytosol. acetyl-CoA:phosphate acetyltransferase (EC 2.3.1.8), encoded by Rectum_out_p_ctg_gfa_seq_fa_len_circular_1363291_1362305.
- D-glucose-6-phosphate ⇌ D-fructose-6-phosphate in the cytosol. D-glucose-6-phosphate aldose-ketose-isomerase (EC 5.3.1.9), encoded by Rectum_out_p_ctg_gfa_seq_fa_len_circular_1222186_1220927.
- beta-D-Glucose 6-phosphate ⇌ D-fructose-6-phosphate in the cytosol. beta-D-Glucose 6-phosphate ketol-isomerase (EC 5.3.1.9), encoded by Rectum_out_p_ctg_gfa_seq_fa_len_circular_1222186_1220927.
- NAD + Glycerol ⇌ H+ + NADH + D-Glyceraldehyde in the cytosol. Glycerol:NAD+ oxidoreductase (EC 1.1.1.1), encoded by Rectum_out_p_ctg_gfa_seq_fa_len_circular_920247_917671 or Rectum_out_p_ctg_gfa_seq_fa_len_circular_946589_945759.
- Phosphate + NAD + Glyceraldehyde3-phosphate ⇌ H+ + NADH + 1,3-Bisphospho-D-glycerate in the cytosol. D-Glyceraldehyde-3-phosphate:NAD+ oxidoreductase(phosphorylating) (EC 1.2.1.12), encoded by Rectum_out_p_ctg_gfa_seq_fa_len_circular_988200_987208.
- ATP + 3-Phosphoglycerate ⇌ ADP + 1,3-Bisphospho-D-glycerate in the cytosol. ATP:3-phospho-D-glycerate 1-phosphotransferase (EC 2.7.2.3), encoded by Rectum_out_p_ctg_gfa_seq_fa_len_circular_987149_985965.
- CoA + NAD + Butanal ⇌ H+ + NADH + Butyryl-CoA in the cytosol. butanal:NAD+ oxidoreductase (CoA-acylating) (EC 1.2.1.57), encoded by Rectum_out_p_ctg_gfa_seq_fa_len_circular_920247_917677.
- 2-Phospho-D-glycerate ⇌ 3-Phosphoglycerate in the cytosol. 2-Phospho-D-glycerate 2,3-phosphomutase (EC 5.4.2.12), encoded by Rectum_out_p_ctg_gfa_seq_fa_len_circular_984407_982890.
- NAD + Retinol ⇌ H+ + NADH + Retinal in the cytosol. Retinol:NAD+ oxidoreductase (EC 1.1.1.1), encoded by Rectum_out_p_ctg_gfa_seq_fa_len_circular_920247_917671.
- H+ + NADH + Propanal ⇌ NAD + Optal in the cytosol. Propane-1,3-diol:NAD+ 1-oxidoreductase (EC 1.1.1.1), encoded by Rectum_out_p_ctg_gfa_seq_fa_len_circular_843_2000 or Rectum_out_p_ctg_gfa_seq_fa_len_circular_920247_917671.
- NAD + 2-phenylethanol ⇌ H+ + NADH + alpha-Tolualdehyde in the cytosol. Phenylethylalcohol:NAD+ oxidoreductase (EC 1.1.1.1), encoded by Rectum_out_p_ctg_gfa_seq_fa_len_circular_920247_917671.
- D-glucose-6-phosphate ⇌ beta-D-Glucose 6-phosphate in the cytosol. alpha-D-Glucose 6-phosphate ketol-isomerase (EC 5.3.1.9), encoded by Rectum_out_p_ctg_gfa_seq_fa_len_circular_1222186_1220927.
- 3-Phospho-D-erythronate ⇌ H2O + Phosphoenol-4-deoxy-3-tetrulosonate in the cytosol. 3-Phospho-D-erythronate hydro-lyase (EC 4.2.1.11), encoded by Rectum_out_p_ctg_gfa_seq_fa_len_circular_982802_981531.
- NAD + Tyrosol ⇌ H+ + NADH + 4-Hydroxyphenylacetaldehyde in the cytosol. 4-Hydroxyphenylethanol:NAD+ oxidoreductase (EC 1.1.1.1), encoded by Rectum_out_p_ctg_gfa_seq_fa_len_circular_920247_917671.
- NAD + 5beta-Cholestane-3alpha,7alpha,26-triol ⇌ H+ + NADH + 3alpha,7alpha-Dihydroxy-5beta-cholestan-26-al in the cytosol. rxn03282 (EC 1.1.1.1), encoded by Rectum_out_p_ctg_gfa_seq_fa_len_circular_920247_917671.
- NAD + 3,4-Dihydroxyphenylethyleneglycol ⇌ H+ + NADH + 3,4-Dihydroxymandelaldehyde in the cytosol. 3,4-Dihydroxyphenylethyleneglycol:NAD+ oxidoreductase (EC 1.1.1.1), encoded by Rectum_out_p_ctg_gfa_seq_fa_len_circular_920247_917671.
- NAD + Isoamyl alcohol ⇌ H+ + NADH + 3-Methylbutanal in the cytosol. 3-Methylbutanol:NAD(P) oxidoreductase (EC 1.1.1.1), encoded by Rectum_out_p_ctg_gfa_seq_fa_len_circular_920247_917671.
- NAD + 1-Naphthalenemethanol ⇌ H+ + NADH + 1-Naphthaldehyde in the cytosol. 1-hydroxymethylnaphthalene:NAD+ oxidoreductase (EC 1.1.1.1), encoded by Rectum_out_p_ctg_gfa_seq_fa_len_circular_920247_917671.
- NAD + (2-Naphthyl)methanol ⇌ H+ + NADH + 2-Naphthaldehyde in the cytosol. (2-naphthyl)methanol:NAD+ oxidoreductase (EC 1.1.1.1), encoded by Rectum_out_p_ctg_gfa_seq_fa_len_circular_920247_917671.
- H+ + NADH + Chloral hydrate → H2O + NAD + Trichloroethanol in the cytosol. Trichloroethanol:NAD+ oxidoreductase (EC 1.1.1.1), encoded by Rectum_out_p_ctg_gfa_seq_fa_len_circular_920247_917671.
- H+ + NADH + Aldophosphamide ⇌ NAD + Alcophosphamide in the cytosol. alcophosphamide:NAD+ oxidoreductase (EC 1.1.1.1), encoded by Rectum_out_p_ctg_gfa_seq_fa_len_circular_920247_917671.
- NAD + 2-Phenyl-1,3-propanediol monocarbamate ⇌ H+ + NADH + 3-Carbamoyl-2-phenylpropionaldehyde in the cytosol. 2-phenyl-1,3-propanediol monocarbamate:NAD+ oxidoreductase (EC 1.1.1.1), encoded by Rectum_out_p_ctg_gfa_seq_fa_len_circular_920247_917671.
- NAD + 4-Hydroxy-5-phenyltetrahydro-1,3-oxazin-2-one ⇌ H+ + NADH + 5-Phenyl-1,3-oxazinane-2,4-dione in the cytosol. 4-hydroxy-5-phenyltetrahydro-1,3-oxazin-2-one:NAD+ oxidoreductase (EC 1.1.1.1), encoded by Rectum_out_p_ctg_gfa_seq_fa_len_circular_920247_917671.
- NAD + trans-3-Chloro-2-propene-1-ol ⇌ H+ + NADH + 3-Chloroallyl aldehyde in the cytosol. trans-3-Chloro-2-propene-1-ol:NAD+ oxidoreductase (EC 1.1.1.1), encoded by Rectum_out_p_ctg_gfa_seq_fa_len_circular_920247_917671.
- NAD + cis-3-Chloro-2-propene-1-ol ⇌ H+ + NADH + cis-3-Chloroallyl aldehyde in the cytosol. cis-3-Chloro-2-propene-1-ol:NAD+ oxidoreductase (EC 1.1.1.1), encoded by Rectum_out_p_ctg_gfa_seq_fa_len_circular_920247_917671.
- 6-O-phosphonato-alpha-D-glucopyranose ⇌ 6-O-phosphonato-beta-D-fructofuranose in the cytosol. alpha-D-Glucose 6-phosphate ketol-isomerase (EC 5.3.1.9), encoded by Rectum_out_p_ctg_gfa_seq_fa_len_circular_1222186_1220927.

Genes: Rectum_out_p_ctg_gfa_seq_fa_len_circular_279727_281091, Rectum_out_p_ctg_gfa_seq_fa_len_circular_920247_917671, Rectum_out_p_ctg_gfa_seq_fa_len_circular_1363291_1362305, Rectum_out_p_ctg_gfa_seq_fa_len_circular_982802_981531, Rectum_out_p_ctg_gfa_seq_fa_len_circular_1222186_1220927, Rectum_out_p_ctg_gfa_seq_fa_len_circular_946589_945759, Rectum_out_p_ctg_gfa_seq_fa_len_circular_988200_987208, Rectum_out_p_ctg_gfa_seq_fa_len_circular_920247_917677, Rectum_out_p_ctg_gfa_seq_fa_len_circular_987149_985965, Rectum_out_p_ctg_gfa_seq_fa_len_circular_984407_982890, Rectum_out_p_ctg_gfa_seq_fa_len_circular_843_2000

Subsystem: heterolactic fermentation